Faecimonas_sp017886705_corn_gapFilled_adapted (ParkinsonLab/Chicken_microbiome): tRNA charging
Organism: an organism or community that the file does not name
19 reactions and 19 genes.

1. L-Tyrosine:tRNA(Tyr) ligase (AMP-forming) (rxn06280_c0), EC 6.1.1.1
   ATP + L-Tyrosine + tRNA(Tyr) <=> PPi + H+ + AMP + L-Tyrosyl-tRNA(Tyr)  (cytosol)
   Genes: k141_210_39658_40878

2. L-Alanine:tRNA(Ala) ligase (AMP-forming) (rxn06300_c0), EC 6.1.1.7
   ATP + L-Alanine + tRNA(Ala) <=> PPi + H+ + AMP + L-Alanyl-tRNA  (cytosol)
   Genes: k141_170_2_2356

3. L-Arginine:tRNA(Arg) ligase (AMP-forming) (rxn06432_c0), EC 6.1.1.19
   ATP + L-Arginine + tRNA(Arg) <=> PPi + H+ + AMP + L-Arginyl-tRNA  (cytosol)
   Genes: k141_198_38392_40137

4. L-Asparagine:tRNA(Asn) ligase (AMP-forming) (rxn06434_c0), EC 6.1.1.22
   ATP + tRNA(Asn) + L-Asparagine <=> PPi + H+ + AMP + Asn-tRNA(Asn)  (cytosol)
   Genes: k141_158_9552_8179

5. L-Cysteine:tRNA(Cys) ligase (AMP-forming) (rxn06435_c0), EC 6.1.1.16
   ATP + L-Cysteine + tRNA(Cys) <=> PPi + H+ + AMP + L-Cysteinyl-tRNA(Cys)  (cytosol)
   Genes: k141_205_9162_7798

6. L-Glutamine:tRNA(Gln) ligase (AMP-forming) (rxn06437_c0), EC 6.1.1.18
   ATP + L-Glutamine + tRNA(Gln) <=> PPi + H+ + AMP + Gln-tRNA(Gln)  (cytosol)

7. Glycine:tRNA(Gly) ligase (AMP-forming) (rxn06438_c0), EC 6.1.1.14
   ATP + Glycine + tRNA(Gly) => PPi + H+ + AMP + Glycyl-tRNA(Gly)  (cytosol)
   Genes: k141_135_1472_117

8. L-Histidine:tRNA(His) ligase (AMP-forming) (rxn06439_c0), EC 6.1.1.21
   ATP + L-Histidine + tRNA(His) <=> PPi + H+ + AMP + L-Histidyl-tRNA(His)  (cytosol)
   Genes: k141_206_11833_10574

9. L-Isoleucine:tRNA(Ile) ligase (AMP-forming) (rxn06440_c0), EC 6.1.1.5
   ATP + L-Isoleucine + tRNA(Ile) => PPi + H+ + AMP + L-Isoleucyl-tRNA(Ile)  (cytosol)
   Genes: k141_160_6291_8660

10. L-Leucine:tRNA(Leu) ligase (AMP-forming) (rxn06441_c0), EC 6.1.1.4
   ATP + L-Leucine + tRNA(Leu) <=> PPi + H+ + AMP + L-Leucyl-tRNA  (cytosol)
   Genes: k141_210_21269_23662

11. L-Methionine:tRNAMet ligase (AMP-forming) (rxn06443_c0), EC 6.1.1.10
   ATP + L-Methionine + tRNA(Met) <=> PPi + H+ + AMP + L-Methionyl-tRNA  (cytosol)
   Genes: k141_205_29843_28347

12. L-Proline:tRNA(Pro) ligase (AMP-forming) (rxn06445_c0), EC 6.1.1.15
   ATP + L-Proline + tRNA(Pro) <=> PPi + 2 H+ + AMP + L-Prolyl-tRNA(Pro)  (cytosol)
   Genes: k141_153_9597_8197 or k141_153_8135_6537

13. L-Serine:tRNA(Ser) ligase (AMP-forming) (rxn06446_c0), EC 6.1.1.11
   ATP + L-Serine + tRNA(Ser) <=> PPi + 2 H+ + AMP + L-Seryl-tRNA(Ser)  (cytosol)
   Genes: k141_214_48981_50255

14. L-Threonine:tRNA(Thr) ligase (AMP-forming) (rxn06447_c0), EC 6.1.1.3
   ATP + L-Threonine + tRNA(Thr) <=> PPi + 2 H+ + AMP + L-Threonyl-tRNA(Thr)  (cytosol)
   Genes: k141_136_22894_24687

15. L-Tryptophan -tRNA(Trp) ligase (AMP-forming) (rxn06448_c0), EC 6.1.1.2
   ATP + L-Tryptophan + tRNA(Trp) => PPi + H+ + AMP + L-Tryptophanyl-tRNA(Trp)  (cytosol)
   Genes: k141_211_18563_19540

16. L-Valine:tRNAVal ligase (AMP-forming) (rxn06449_c0), EC 6.1.1.9
   ATP + L-Valine + tRNA(Val) <=> PPi + H+ + AMP + L-Valyl-tRNA(Val)  (cytosol)
   Genes: k141_160_6297_8588

17. L-Aspartate:tRNA(Asp) ligase (AMP-forming) (rxn06936_c0), EC 6.1.1.23, 6.1.1.12
   ATP + L-Aspartate + tRNA(Asp) <=> PPi + H+ + AMP + L-Aspartyl-tRNA(Asp)  (cytosol)
   Genes: k141_206_10452_8737

18. L-Glutamate:tRNA(Glu) ligase (AMP-forming) (rxn06937_c0), EC 6.1.1.17
   ATP + L-Glutamate + tRNA-Glu => PPi + H+ + AMP + L-Glutamyl-tRNA-Glu  (cytosol)
   Genes: k141_192_23228_21939

19. Lysyl-tRNA synthetase (rxn08857_c0), EC 6.1.1.6
   ATP + L-Lysine + tRNA(Lys) <=> PPi + H+ + AMP + L-Lysine-tRNA (Lys)  (cytosol)
   Genes: k141_205_14652_13207